One subsystem of Path2Models BMID000000141571, a genome-scale metabolic model of Corynebacterium diphtheriae (strain HC02): 5 reactions and 8 genes.
The model assigns no subsystems; reactions are grouped by the KEGG pathway of their KEGG reaction, so a group may be only a fragment of its pathway. Arrows are two-way because the pipeline did not curate directions.

reaction | equation | compartment | EC | gene rule | PMID
O3-acetyl-L-serine:hydrogen-sulfide 2-amino-2-carboxyethyltransferase | acetate + L-cysteine zwitterion ⇌ O-acetyl-L-serine zwitterion + hydrogen sulfide | intracellular | 2.5.1.47, 2.5.1.49, 2.5.1.65, 4.2.99.8 | CDHC02_1794 or MetaCyc_GI5N_1844_MONOMER | -
acetyl-CoA:L-serine O-acetyltransferase | CoA + O-acetyl-L-serine zwitterion ⇌ acetyl-CoA(4-) + L-serine | intracellular | 2.3.1.30 | CDHC02_1795 or MetaCyc_GI5N_1845_MONOMER | -
3'-Phospho-5'-adenylyl sulfate 3'-phosphohydrolase | H2O + 3'-phosphoadenosine-5'-phosphosulfate ⇌ adenosine 5'-phosphosulfate + phosphate | intracellular | 3.1.3.7 | CDHC02_0740 | -
ATP:adenylylsulfate 3'-phosphotransferase | H(+) + 3'-phosphoadenosine-5'-phosphosulfate + ADP ⇌ adenosine 5'-phosphosulfate + ATP | intracellular | 2.7.1.25 | CDHC02_0740 | -
thiosulfate:cyanide sulfurtranserase | H(+) + hydrogen cyanide + trioxidosulfanidosulfate(1-) ⇌ H(+) + isothiocyanic acid + HSO(3)(-) | intracellular | 2.8.1.1 | MetaCyc_GI5N_612_MONOMER or MetaCyc_GI5N_1210_MONOMER or MetaCyc_GI5N_2050_MONOMER | -

Genes: CDHC02_1794, MetaCyc_GI5N_1844_MONOMER, CDHC02_1795, MetaCyc_GI5N_1845_MONOMER, CDHC02_0740, MetaCyc_GI5N_612_MONOMER, MetaCyc_GI5N_1210_MONOMER, MetaCyc_GI5N_2050_MONOMER

Subsystem: Sulfur metabolism